One subsystem of 2015_07_22_model (marichards/methanococcus), a genome-scale metabolic model of an organism or community that the file does not name: 17 reactions and 4 genes.

1. alpha-ketoglutarate:CoA ligase, EC 4.1.3.-
   Acetyl-CoA + 2-Oxoglutarate ⇌ H + CoA + trans-homoaconitate  (cytosol)
   Genes: mmp0153

2. trans-homoaconitate hydrolase
   H2O + trans-homoaconitate ⇌ S-homocitrate  (cytosol)

3. (S)-homocitrate dehydratase
   S-homocitrate ⇌ H2O + cis-Homoaconitate  (cytosol)

4. cis-homoaconitate hydrolase
   H2O + cis-Homoaconitate ⇌ threo-isohomocitrate  (cytosol)
   Genes: mmp1480 and mmp0381

5. threo-isohomocitrate dehydrogenase
   NAD + threo-isohomocitrate ⇌ CO2 + NADH + 2-oxohexanedioic_acid  (cytosol)
   Genes: mmp0880

6. alpha-ketoadipate:CoA ligase
   Acetyl-CoA + H2O + 2-oxohexanedioic_acid ⇌ H + CoA + (R)-(homo)2citrate  (cytosol)
   Genes: mmp0153

7. (R)-(homo)2citrate dehydratase, EC 4.2.1.114
   (R)-(homo)2citrate ⇌ H2O + cis-(homo)2aconitate  (cytosol)
   Genes: mmp1480 and mmp0381

8. cis-(homo)2aconitate hydrolase, EC 4.2.1.114
   H2O + cis-(homo)2aconitate ⇌ (-)threo-iso(homo)2citrate  (cytosol)
   Genes: mmp1480 and mmp0381

9. threo-iso(homo)2citrate dehydrogenase
   NAD + (-)threo-iso(homo)2citrate ⇌ CO2 + NADH + 2-oxoheptanedioic_acid  (cytosol)
   Genes: mmp0880

10. alpha-ketopimelate:CoA ligase
   Acetyl-CoA + H2O + 2-oxoheptanedioic_acid ⇌ H + CoA + (R)-(homo)3citrate  (cytosol)
   Genes: mmp0153

11. (R)-(homo)3citrate dehydratase, EC 4.2.1.114
   (R)-(homo)3citrate ⇌ H2O + cis-(homo)3aconitate  (cytosol)
   Genes: mmp1480 and mmp0381

12. cis-(homo)3aconitate hydrolase, EC 4.2.1.114
   H2O + cis-(homo)3aconitate ⇌ (-)threo-iso(homo)3citrate  (cytosol)
   Genes: mmp1480 and mmp0381

13. threo-iso(homo)3citrate dehydrogenase
   NAD + (-)threo-iso(homo)3citrate ⇌ CO2 + NADH + 2-Oxosuberate  (cytosol)
   Genes: mmp0880

14. rxn11855
   H + 2-Oxosuberate ⇌ CO2 + 7-oxoheptanoic_acid  (cytosol)

15. 7-mercaptoheptanoate synthase
   H + NADH + L-Cysteine + 7-oxoheptanoic_acid ⇌ NAD + L-Serine + 7-mercaptoheptanoic_acid  (cytosol)

16. 7-mercaptoheptanoylthreonine synthase
   L-Threonine + ATP + 7-mercaptoheptanoic_acid ⇌ H + Phosphate + ADP + 7-mercaptoheptanoylthreonine  (cytosol)

17. Coenzyme B synthase, EC 2.7.1.-
   ATP + 7-mercaptoheptanoylthreonine ⇌ ADP + HTP  (cytosol)

Genes: mmp0153, mmp1480, mmp0381, mmp0880

Subsystem: Coenzyme B Biosynthesis